SRR9222046.asm1 (Gibbons-Lab/2021_microbiome_course_data): Nucleotides
Organism: an organism or community that the file does not name
5 reactions and 3 genes.
The model file names no subsystems; reactions are grouped by the subsystem or pathway that their identifiers have in BiGG, VMH, KEGG or MetaCyc, so a group may be only a fragment of its pathway.

1. Adenylate kinase (d form) (ADKd)
   DAMP + DATP <-> 2 DADP  (cytosol)
   Genes: k141_17_12
   MetaNetX MNXR95454

2. ADPglucose diphosphatase (ADPGLC), EC 3.6.1.13, 3.6.1.21, 3.6.1.9
   ADPglucose + H2O -> AMP + D-Glucose 1-phosphate + 2 H+  (cytosol)
   Genes: k141_49_190
   KEGG R00951; MetaNetX MNXR95478

3. Adenylate kinase (CPK1)
   CMP + CTP <-> 2 CDP  (cytosol)
   Genes: k141_17_12
   MetaNetX MNXR96876

4. Adenylate kinase (CYTK2_1)
   CTP + DCMP <-> CDP + DCDP  (cytosol)
   Genes: k141_17_12
   MetaNetX MNXR97054

5. Sulfate adenylyltransferase (SADT), EC 2.7.7.4
   ATP + H+ + Sulfate -> Adenosine 5'-phosphosulfate + Diphosphate  (cytosol)
   Genes: k141_49_122
   Rhea 18133, 18134; KEGG R00529; MetaNetX MNXR104240

Genes: k141_17_12, k141_49_190, k141_49_122